modelSCE_Humantransferin (edkerk/pcSecYeastSpecies): Reactions with no subsystem (part 97 of 128)
Organism: Saccharomyces cerevisiae S288C
21260 reactions and 874 genes.

- 1390 H2O + 695 ATP + 695 GTP + 29 Ala-tRNA(Ala) + 7 Arg-tRNA(Arg) + 12 Asn-tRNA(Asn) + 11 Asp-tRNA(Asp) + 4 Cys-tRNA(Cys) + 11 Gln-tRNA(Gln) + 11 Glu-tRNA(Glu) + 25 Gly-tRNA(Gly) + 20 His-tRNA(His) + 29 Ile-tRNA(Ile) + 41 Leu-tRNA(Leu) + 11 Lys-tRNA(Lys) + 11 Met-tRNA(Met) + 22 Phe-tRNA(Phe) + 11 Pro-tRNA(Pro) + 39 Ser-tRNA(Ser) + 21 Thr-tRNA(Thr) + 2 Trp-tRNA(Trp) + 6 Tyr-tRNA(Tyr) + 24 Val-tRNA(Val) -> 1390 H+ + 1390 phosphate + 695 ADP + 695 GDP + 29 tRNA(Ala) + 7 tRNA(Arg) + 12 tRNA(Asn) + 11 tRNA(Asp) + 4 tRNA(Cys) + 11 tRNA(Gln) + 11 tRNA(Glu) + 25 tRNA(Gly) + 20 tRNA(His) + 29 tRNA(Ile) + 41 tRNA(Leu) + 11 tRNA(Lys) + 11 tRNA(Met) + 22 tRNA(Phe) + 11 tRNA(Pro) + 39 tRNA(Ser) + 21 tRNA(Thr) + 2 tRNA(Trp) + 6 tRNA(Tyr) + 24 tRNA(Val) + YIL023C_peptide in the cytoplasm. r_YIL023C_peptide_translation, no gene assigned.
- 1142 H2O + 571 ATP + 571 GTP + 14 Ala-tRNA(Ala) + 10 Arg-tRNA(Arg) + 10 Asn-tRNA(Asn) + 19 Asp-tRNA(Asp) + 2 Cys-tRNA(Cys) + 8 Gln-tRNA(Gln) + 11 Glu-tRNA(Glu) + 22 Gly-tRNA(Gly) + 8 His-tRNA(His) + 25 Ile-tRNA(Ile) + 24 Leu-tRNA(Leu) + 24 Lys-tRNA(Lys) + 12 Met-tRNA(Met) + 11 Phe-tRNA(Phe) + 18 Pro-tRNA(Pro) + 15 Ser-tRNA(Ser) + 16 Thr-tRNA(Thr) + Trp-tRNA(Trp) + 9 Tyr-tRNA(Tyr) + 26 Val-tRNA(Val) -> 1142 H+ + 1142 phosphate + 571 ADP + 571 GDP + 14 tRNA(Ala) + 10 tRNA(Arg) + 10 tRNA(Asn) + 19 tRNA(Asp) + 2 tRNA(Cys) + 8 tRNA(Gln) + 11 tRNA(Glu) + 22 tRNA(Gly) + 8 tRNA(His) + 25 tRNA(Ile) + 24 tRNA(Leu) + 24 tRNA(Lys) + 12 tRNA(Met) + 11 tRNA(Phe) + 18 tRNA(Pro) + 15 tRNA(Ser) + 16 tRNA(Thr) + tRNA(Trp) + 9 tRNA(Tyr) + 26 tRNA(Val) + YIL043C_peptide in the cytoplasm. r_YIL043C_peptide_translation, no gene assigned.
- 4610 H2O + 2305 ATP + 2305 GTP + 65 Ala-tRNA(Ala) + 49 Arg-tRNA(Arg) + 60 Asn-tRNA(Asn) + 73 Asp-tRNA(Asp) + 17 Cys-tRNA(Cys) + 41 Gln-tRNA(Gln) + 60 Glu-tRNA(Glu) + 47 Gly-tRNA(Gly) + 29 His-tRNA(His) + 79 Ile-tRNA(Ile) + 129 Leu-tRNA(Leu) + 68 Lys-tRNA(Lys) + 26 Met-tRNA(Met) + 52 Phe-tRNA(Phe) + 37 Pro-tRNA(Pro) + 104 Ser-tRNA(Ser) + 79 Thr-tRNA(Thr) + 12 Trp-tRNA(Trp) + 44 Tyr-tRNA(Tyr) + 81 Val-tRNA(Val) -> 4610 H+ + 4610 phosphate + 2305 ADP + 2305 GDP + 65 tRNA(Ala) + 49 tRNA(Arg) + 60 tRNA(Asn) + 73 tRNA(Asp) + 17 tRNA(Cys) + 41 tRNA(Gln) + 60 tRNA(Glu) + 47 tRNA(Gly) + 29 tRNA(His) + 79 tRNA(Ile) + 129 tRNA(Leu) + 68 tRNA(Lys) + 26 tRNA(Met) + 52 tRNA(Phe) + 37 tRNA(Pro) + 104 tRNA(Ser) + 79 tRNA(Thr) + 12 tRNA(Trp) + 44 tRNA(Tyr) + 81 tRNA(Val) + YIL048W_peptide in the cytoplasm. r_YIL048W_peptide_translation, no gene assigned.
- 1006 H2O + 503 ATP + 503 GTP + 26 Ala-tRNA(Ala) + 6 Arg-tRNA(Arg) + 9 Asn-tRNA(Asn) + 21 Asp-tRNA(Asp) + 3 Cys-tRNA(Cys) + 3 Gln-tRNA(Gln) + 19 Glu-tRNA(Glu) + 17 Gly-tRNA(Gly) + 6 His-tRNA(His) + 21 Ile-tRNA(Ile) + 17 Leu-tRNA(Leu) + 26 Lys-tRNA(Lys) + 3 Met-tRNA(Met) + 13 Phe-tRNA(Phe) + 15 Pro-tRNA(Pro) + 8 Ser-tRNA(Ser) + 10 Thr-tRNA(Thr) + 5 Trp-tRNA(Trp) + 9 Tyr-tRNA(Tyr) + 14 Val-tRNA(Val) -> 1006 H+ + 1006 phosphate + 503 ADP + 503 GDP + 26 tRNA(Ala) + 6 tRNA(Arg) + 9 tRNA(Asn) + 21 tRNA(Asp) + 3 tRNA(Cys) + 3 tRNA(Gln) + 19 tRNA(Glu) + 17 tRNA(Gly) + 6 tRNA(His) + 21 tRNA(Ile) + 17 tRNA(Leu) + 26 tRNA(Lys) + 3 tRNA(Met) + 13 tRNA(Phe) + 15 tRNA(Pro) + 8 tRNA(Ser) + 10 tRNA(Thr) + 5 tRNA(Trp) + 9 tRNA(Tyr) + 14 tRNA(Val) + YIL053W_peptide in the cytoplasm. r_YIL053W_peptide_translation, no gene assigned.
- 3482 H2O + 1741 ATP + 1741 GTP + 70 Ala-tRNA(Ala) + 39 Arg-tRNA(Arg) + 41 Asn-tRNA(Asn) + 49 Asp-tRNA(Asp) + 13 Cys-tRNA(Cys) + 34 Gln-tRNA(Gln) + 58 Glu-tRNA(Glu) + 48 Gly-tRNA(Gly) + 19 His-tRNA(His) + 58 Ile-tRNA(Ile) + 67 Leu-tRNA(Leu) + 51 Lys-tRNA(Lys) + 27 Met-tRNA(Met) + 31 Phe-tRNA(Phe) + 41 Pro-tRNA(Pro) + 66 Ser-tRNA(Ser) + 61 Thr-tRNA(Thr) + 12 Trp-tRNA(Trp) + 37 Tyr-tRNA(Tyr) + 48 Val-tRNA(Val) -> 3482 H+ + 3482 phosphate + 1741 ADP + 1741 GDP + 70 tRNA(Ala) + 39 tRNA(Arg) + 41 tRNA(Asn) + 49 tRNA(Asp) + 13 tRNA(Cys) + 34 tRNA(Gln) + 58 tRNA(Glu) + 48 tRNA(Gly) + 19 tRNA(His) + 58 tRNA(Ile) + 67 tRNA(Leu) + 51 tRNA(Lys) + 27 tRNA(Met) + 31 tRNA(Phe) + 41 tRNA(Pro) + 66 tRNA(Ser) + 61 tRNA(Thr) + 12 tRNA(Trp) + 37 tRNA(Tyr) + 48 tRNA(Val) + YIL066C_peptide in the cytoplasm. r_YIL066C_peptide_translation, no gene assigned.
- 1882 H2O + 941 ATP + 941 GTP + 38 Ala-tRNA(Ala) + 16 Arg-tRNA(Arg) + 27 Asn-tRNA(Asn) + 22 Asp-tRNA(Asp) + 4 Cys-tRNA(Cys) + 18 Gln-tRNA(Gln) + 28 Glu-tRNA(Glu) + 30 Gly-tRNA(Gly) + 12 His-tRNA(His) + 39 Ile-tRNA(Ile) + 43 Leu-tRNA(Leu) + 27 Lys-tRNA(Lys) + 10 Met-tRNA(Met) + 14 Phe-tRNA(Phe) + 17 Pro-tRNA(Pro) + 47 Ser-tRNA(Ser) + 26 Thr-tRNA(Thr) + 3 Trp-tRNA(Trp) + 14 Tyr-tRNA(Tyr) + 35 Val-tRNA(Val) -> 1882 H+ + 1882 phosphate + 941 ADP + 941 GDP + 38 tRNA(Ala) + 16 tRNA(Arg) + 27 tRNA(Asn) + 22 tRNA(Asp) + 4 tRNA(Cys) + 18 tRNA(Gln) + 28 tRNA(Glu) + 30 tRNA(Gly) + 12 tRNA(His) + 39 tRNA(Ile) + 43 tRNA(Leu) + 27 tRNA(Lys) + 10 tRNA(Met) + 14 tRNA(Phe) + 17 tRNA(Pro) + 47 tRNA(Ser) + 26 tRNA(Thr) + 3 tRNA(Trp) + 14 tRNA(Tyr) + 35 tRNA(Val) + YIL074C_peptide in the cytoplasm. r_YIL074C_peptide_translation, no gene assigned.
- 2942 H2O + 1471 ATP + 1471 GTP + 39 Ala-tRNA(Ala) + 39 Arg-tRNA(Arg) + 32 Asn-tRNA(Asn) + 44 Asp-tRNA(Asp) + 12 Cys-tRNA(Cys) + 27 Gln-tRNA(Gln) + 64 Glu-tRNA(Glu) + 47 Gly-tRNA(Gly) + 19 His-tRNA(His) + 35 Ile-tRNA(Ile) + 62 Leu-tRNA(Leu) + 65 Lys-tRNA(Lys) + 23 Met-tRNA(Met) + 39 Phe-tRNA(Phe) + 28 Pro-tRNA(Pro) + 47 Ser-tRNA(Ser) + 30 Thr-tRNA(Thr) + 13 Trp-tRNA(Trp) + 24 Tyr-tRNA(Tyr) + 46 Val-tRNA(Val) -> 2942 H+ + 2942 phosphate + 1471 ADP + 1471 GDP + 39 tRNA(Ala) + 39 tRNA(Arg) + 32 tRNA(Asn) + 44 tRNA(Asp) + 12 tRNA(Cys) + 27 tRNA(Gln) + 64 tRNA(Glu) + 47 tRNA(Gly) + 19 tRNA(His) + 35 tRNA(Ile) + 62 tRNA(Leu) + 65 tRNA(Lys) + 23 tRNA(Met) + 39 tRNA(Phe) + 28 tRNA(Pro) + 47 tRNA(Ser) + 30 tRNA(Thr) + 13 tRNA(Trp) + 24 tRNA(Tyr) + 46 tRNA(Val) + YIL078W_peptide in the cytoplasm. r_YIL078W_peptide_translation, no gene assigned.
- 1466 H2O + 733 ATP + 733 GTP + 20 Ala-tRNA(Ala) + 16 Arg-tRNA(Arg) + 22 Asn-tRNA(Asn) + 18 Asp-tRNA(Asp) + 2 Cys-tRNA(Cys) + 12 Gln-tRNA(Gln) + 26 Glu-tRNA(Glu) + 14 Gly-tRNA(Gly) + 10 His-tRNA(His) + 24 Ile-tRNA(Ile) + 39 Leu-tRNA(Leu) + 30 Lys-tRNA(Lys) + 7 Met-tRNA(Met) + 18 Phe-tRNA(Phe) + 18 Pro-tRNA(Pro) + 25 Ser-tRNA(Ser) + 26 Thr-tRNA(Thr) + 4 Trp-tRNA(Trp) + 14 Tyr-tRNA(Tyr) + 21 Val-tRNA(Val) -> 1466 H+ + 1466 phosphate + 733 ADP + 733 GDP + 20 tRNA(Ala) + 16 tRNA(Arg) + 22 tRNA(Asn) + 18 tRNA(Asp) + 2 tRNA(Cys) + 12 tRNA(Gln) + 26 tRNA(Glu) + 14 tRNA(Gly) + 10 tRNA(His) + 24 tRNA(Ile) + 39 tRNA(Leu) + 30 tRNA(Lys) + 7 tRNA(Met) + 18 tRNA(Phe) + 18 tRNA(Pro) + 25 tRNA(Ser) + 26 tRNA(Thr) + 4 tRNA(Trp) + 14 tRNA(Tyr) + 21 tRNA(Val) + YIL083C_peptide in the cytoplasm. r_YIL083C_peptide_translation, no gene assigned.
- 1490 H2O + 745 ATP + 745 GTP + 35 Ala-tRNA(Ala) + 20 Arg-tRNA(Arg) + 14 Asn-tRNA(Asn) + 20 Asp-tRNA(Asp) + 5 Cys-tRNA(Cys) + 15 Gln-tRNA(Gln) + 23 Glu-tRNA(Glu) + 32 Gly-tRNA(Gly) + 4 His-tRNA(His) + 29 Ile-tRNA(Ile) + 32 Leu-tRNA(Leu) + 25 Lys-tRNA(Lys) + 6 Met-tRNA(Met) + 11 Phe-tRNA(Phe) + 15 Pro-tRNA(Pro) + 24 Ser-tRNA(Ser) + 22 Thr-tRNA(Thr) + 10 Tyr-tRNA(Tyr) + 30 Val-tRNA(Val) -> 1490 H+ + 1490 phosphate + 745 ADP + 745 GDP + 35 tRNA(Ala) + 20 tRNA(Arg) + 14 tRNA(Asn) + 20 tRNA(Asp) + 5 tRNA(Cys) + 15 tRNA(Gln) + 23 tRNA(Glu) + 32 tRNA(Gly) + 4 tRNA(His) + 29 tRNA(Ile) + 32 tRNA(Leu) + 25 tRNA(Lys) + 6 tRNA(Met) + 11 tRNA(Phe) + 15 tRNA(Pro) + 24 tRNA(Ser) + 22 tRNA(Thr) + 10 tRNA(Tyr) + 30 tRNA(Val) + YIL094C_peptide in the cytoplasm. r_YIL094C_peptide_translation, no gene assigned.
- 2202 H2O + 1101 ATP + 1101 GTP + 37 Ala-tRNA(Ala) + 17 Arg-tRNA(Arg) + 35 Asn-tRNA(Asn) + 37 Asp-tRNA(Asp) + 2 Cys-tRNA(Cys) + 26 Gln-tRNA(Gln) + 22 Glu-tRNA(Glu) + 40 Gly-tRNA(Gly) + 14 His-tRNA(His) + 37 Ile-tRNA(Ile) + 53 Leu-tRNA(Leu) + 18 Lys-tRNA(Lys) + 11 Met-tRNA(Met) + 31 Phe-tRNA(Phe) + 22 Pro-tRNA(Pro) + 48 Ser-tRNA(Ser) + 32 Thr-tRNA(Thr) + 13 Trp-tRNA(Trp) + 24 Tyr-tRNA(Tyr) + 31 Val-tRNA(Val) -> 2202 H+ + 2202 phosphate + 1101 ADP + 1101 GDP + 37 tRNA(Ala) + 17 tRNA(Arg) + 35 tRNA(Asn) + 37 tRNA(Asp) + 2 tRNA(Cys) + 26 tRNA(Gln) + 22 tRNA(Glu) + 40 tRNA(Gly) + 14 tRNA(His) + 37 tRNA(Ile) + 53 tRNA(Leu) + 18 tRNA(Lys) + 11 tRNA(Met) + 31 tRNA(Phe) + 22 tRNA(Pro) + 48 tRNA(Ser) + 32 tRNA(Thr) + 13 tRNA(Trp) + 24 tRNA(Tyr) + 31 tRNA(Val) + YIL099W_peptide in the cytoplasm. r_YIL099W_peptide_translation, no gene assigned.
- 3314 H2O + 1657 ATP + 1657 GTP + 41 Ala-tRNA(Ala) + 49 Arg-tRNA(Arg) + 66 Asn-tRNA(Asn) + 60 Asp-tRNA(Asp) + 4 Cys-tRNA(Cys) + 24 Gln-tRNA(Gln) + 44 Glu-tRNA(Glu) + 40 Gly-tRNA(Gly) + 17 His-tRNA(His) + 48 Ile-tRNA(Ile) + 72 Leu-tRNA(Leu) + 62 Lys-tRNA(Lys) + 17 Met-tRNA(Met) + 30 Phe-tRNA(Phe) + 51 Pro-tRNA(Pro) + 81 Ser-tRNA(Ser) + 47 Thr-tRNA(Thr) + 6 Trp-tRNA(Trp) + 29 Tyr-tRNA(Tyr) + 40 Val-tRNA(Val) -> 3314 H+ + 3314 phosphate + 1657 ADP + 1657 GDP + 41 tRNA(Ala) + 49 tRNA(Arg) + 66 tRNA(Asn) + 60 tRNA(Asp) + 4 tRNA(Cys) + 24 tRNA(Gln) + 44 tRNA(Glu) + 40 tRNA(Gly) + 17 tRNA(His) + 48 tRNA(Ile) + 72 tRNA(Leu) + 62 tRNA(Lys) + 17 tRNA(Met) + 30 tRNA(Phe) + 51 tRNA(Pro) + 81 tRNA(Ser) + 47 tRNA(Thr) + 6 tRNA(Trp) + 29 tRNA(Tyr) + 40 tRNA(Val) + YIL107C_peptide in the cytoplasm. r_YIL107C_peptide_translation, no gene assigned.
- 610 H2O + 305 ATP + 305 GTP + 9 Ala-tRNA(Ala) + 9 Arg-tRNA(Arg) + 9 Asn-tRNA(Asn) + 4 Asp-tRNA(Asp) + 6 Gln-tRNA(Gln) + 11 Glu-tRNA(Glu) + 13 Gly-tRNA(Gly) + His-tRNA(His) + 5 Ile-tRNA(Ile) + 18 Leu-tRNA(Leu) + 14 Lys-tRNA(Lys) + 4 Met-tRNA(Met) + 5 Phe-tRNA(Phe) + 8 Pro-tRNA(Pro) + 8 Ser-tRNA(Ser) + 12 Thr-tRNA(Thr) + 6 Trp-tRNA(Trp) + 4 Tyr-tRNA(Tyr) + 6 Val-tRNA(Val) -> 610 H+ + 610 phosphate + 305 ADP + 305 GDP + 9 tRNA(Ala) + 9 tRNA(Arg) + 9 tRNA(Asn) + 4 tRNA(Asp) + 6 tRNA(Gln) + 11 tRNA(Glu) + 13 tRNA(Gly) + tRNA(His) + 5 tRNA(Ile) + 18 tRNA(Leu) + 14 tRNA(Lys) + 4 tRNA(Met) + 5 tRNA(Phe) + 8 tRNA(Pro) + 8 tRNA(Ser) + 12 tRNA(Thr) + 6 tRNA(Trp) + 4 tRNA(Tyr) + 6 tRNA(Val) + YIL111W_peptide in the cytoplasm. r_YIL111W_peptide_translation, no gene assigned.
- 1546 H2O + 773 ATP + 773 GTP + 28 Ala-tRNA(Ala) + 14 Arg-tRNA(Arg) + 24 Asn-tRNA(Asn) + 22 Asp-tRNA(Asp) + 9 Cys-tRNA(Cys) + 9 Gln-tRNA(Gln) + 23 Glu-tRNA(Glu) + 23 Gly-tRNA(Gly) + 5 His-tRNA(His) + 22 Ile-tRNA(Ile) + 46 Leu-tRNA(Leu) + 28 Lys-tRNA(Lys) + 10 Met-tRNA(Met) + 10 Phe-tRNA(Phe) + 17 Pro-tRNA(Pro) + 22 Ser-tRNA(Ser) + 27 Thr-tRNA(Thr) + Trp-tRNA(Trp) + 18 Tyr-tRNA(Tyr) + 28 Val-tRNA(Val) -> 1546 H+ + 1546 phosphate + 773 ADP + 773 GDP + 28 tRNA(Ala) + 14 tRNA(Arg) + 24 tRNA(Asn) + 22 tRNA(Asp) + 9 tRNA(Cys) + 9 tRNA(Gln) + 23 tRNA(Glu) + 23 tRNA(Gly) + 5 tRNA(His) + 22 tRNA(Ile) + 46 tRNA(Leu) + 28 tRNA(Lys) + 10 tRNA(Met) + 10 tRNA(Phe) + 17 tRNA(Pro) + 22 tRNA(Ser) + 27 tRNA(Thr) + tRNA(Trp) + 18 tRNA(Tyr) + 28 tRNA(Val) + YIL116W_peptide in the cytoplasm. r_YIL116W_peptide_translation, no gene assigned.
- 1194 H2O + 597 ATP + 597 GTP + 29 Ala-tRNA(Ala) + 12 Arg-tRNA(Arg) + 16 Asn-tRNA(Asn) + 16 Asp-tRNA(Asp) + 4 Cys-tRNA(Cys) + 9 Gln-tRNA(Gln) + 14 Glu-tRNA(Glu) + 20 Gly-tRNA(Gly) + 3 His-tRNA(His) + 18 Ile-tRNA(Ile) + 25 Leu-tRNA(Leu) + 27 Lys-tRNA(Lys) + 9 Met-tRNA(Met) + 17 Phe-tRNA(Phe) + 15 Pro-tRNA(Pro) + 19 Ser-tRNA(Ser) + 13 Thr-tRNA(Thr) + Trp-tRNA(Trp) + 11 Tyr-tRNA(Tyr) + 20 Val-tRNA(Val) -> 1194 H+ + 1194 phosphate + 597 ADP + 597 GDP + 29 tRNA(Ala) + 12 tRNA(Arg) + 16 tRNA(Asn) + 16 tRNA(Asp) + 4 tRNA(Cys) + 9 tRNA(Gln) + 14 tRNA(Glu) + 20 tRNA(Gly) + 3 tRNA(His) + 18 tRNA(Ile) + 25 tRNA(Leu) + 27 tRNA(Lys) + 9 tRNA(Met) + 17 tRNA(Phe) + 15 tRNA(Pro) + 19 tRNA(Ser) + 13 tRNA(Thr) + tRNA(Trp) + 11 tRNA(Tyr) + 20 tRNA(Val) + YIL124W_peptide in the cytoplasm. r_YIL124W_peptide_translation, no gene assigned.
- 4062 H2O + 2031 ATP + 2031 GTP + 63 Ala-tRNA(Ala) + 49 Arg-tRNA(Arg) + 41 Asn-tRNA(Asn) + 53 Asp-tRNA(Asp) + 7 Cys-tRNA(Cys) + 46 Gln-tRNA(Gln) + 71 Glu-tRNA(Glu) + 70 Gly-tRNA(Gly) + 34 His-tRNA(His) + 46 Ile-tRNA(Ile) + 98 Leu-tRNA(Leu) + 70 Lys-tRNA(Lys) + 13 Met-tRNA(Met) + 50 Phe-tRNA(Phe) + 51 Pro-tRNA(Pro) + 80 Ser-tRNA(Ser) + 62 Thr-tRNA(Thr) + 17 Trp-tRNA(Trp) + 34 Tyr-tRNA(Tyr) + 60 Val-tRNA(Val) -> 4062 H+ + 4062 phosphate + 2031 ADP + 2031 GDP + 63 tRNA(Ala) + 49 tRNA(Arg) + 41 tRNA(Asn) + 53 tRNA(Asp) + 7 tRNA(Cys) + 46 tRNA(Gln) + 71 tRNA(Glu) + 70 tRNA(Gly) + 34 tRNA(His) + 46 tRNA(Ile) + 98 tRNA(Leu) + 70 tRNA(Lys) + 13 tRNA(Met) + 50 tRNA(Phe) + 51 tRNA(Pro) + 80 tRNA(Ser) + 62 tRNA(Thr) + 17 tRNA(Trp) + 34 tRNA(Tyr) + 60 tRNA(Val) + YIL125W_peptide in the cytoplasm. r_YIL125W_peptide_translation, no gene assigned.
- 1250 H2O + 625 ATP + 625 GTP + 20 Ala-tRNA(Ala) + 14 Arg-tRNA(Arg) + 15 Asn-tRNA(Asn) + 7 Asp-tRNA(Asp) + 2 Cys-tRNA(Cys) + 14 Gln-tRNA(Gln) + 10 Glu-tRNA(Glu) + 27 Gly-tRNA(Gly) + 6 His-tRNA(His) + 20 Ile-tRNA(Ile) + 42 Leu-tRNA(Leu) + 21 Lys-tRNA(Lys) + 8 Met-tRNA(Met) + 12 Phe-tRNA(Phe) + 9 Pro-tRNA(Pro) + 25 Ser-tRNA(Ser) + 20 Thr-tRNA(Thr) + 4 Trp-tRNA(Trp) + 13 Tyr-tRNA(Tyr) + 23 Val-tRNA(Val) -> 1250 H+ + 1250 phosphate + 625 ADP + 625 GDP + 20 tRNA(Ala) + 14 tRNA(Arg) + 15 tRNA(Asn) + 7 tRNA(Asp) + 2 tRNA(Cys) + 14 tRNA(Gln) + 10 tRNA(Glu) + 27 tRNA(Gly) + 6 tRNA(His) + 20 tRNA(Ile) + 42 tRNA(Leu) + 21 tRNA(Lys) + 8 tRNA(Met) + 12 tRNA(Phe) + 9 tRNA(Pro) + 25 tRNA(Ser) + 20 tRNA(Thr) + 4 tRNA(Trp) + 13 tRNA(Tyr) + 23 tRNA(Val) + YIL134W_peptide in the cytoplasm. r_YIL134W_peptide_translation, no gene assigned.
- 1242 H2O + 621 ATP + 621 GTP + 15 Ala-tRNA(Ala) + 17 Arg-tRNA(Arg) + 15 Asn-tRNA(Asn) + 19 Asp-tRNA(Asp) + 4 Cys-tRNA(Cys) + 14 Gln-tRNA(Gln) + 21 Glu-tRNA(Glu) + 13 Gly-tRNA(Gly) + 5 His-tRNA(His) + 22 Ile-tRNA(Ile) + 29 Leu-tRNA(Leu) + 15 Lys-tRNA(Lys) + 8 Met-tRNA(Met) + 15 Phe-tRNA(Phe) + 16 Pro-tRNA(Pro) + 20 Ser-tRNA(Ser) + 19 Thr-tRNA(Thr) + 2 Trp-tRNA(Trp) + 9 Tyr-tRNA(Tyr) + 32 Val-tRNA(Val) -> 1242 H+ + 1242 phosphate + 621 ADP + 621 GDP + 15 tRNA(Ala) + 17 tRNA(Arg) + 15 tRNA(Asn) + 19 tRNA(Asp) + 4 tRNA(Cys) + 14 tRNA(Gln) + 21 tRNA(Glu) + 13 tRNA(Gly) + 5 tRNA(His) + 22 tRNA(Ile) + 29 tRNA(Leu) + 15 tRNA(Lys) + 8 tRNA(Met) + 15 tRNA(Phe) + 16 tRNA(Pro) + 20 tRNA(Ser) + 19 tRNA(Thr) + 2 tRNA(Trp) + 9 tRNA(Tyr) + 32 tRNA(Val) + YIL145C_peptide in the cytoplasm. r_YIL145C_peptide_translation, no gene assigned.
- 2602 H2O + 1301 ATP + 1301 GTP + 53 Ala-tRNA(Ala) + 30 Arg-tRNA(Arg) + 33 Asn-tRNA(Asn) + 36 Asp-tRNA(Asp) + 8 Cys-tRNA(Cys) + 21 Gln-tRNA(Gln) + 34 Glu-tRNA(Glu) + 40 Gly-tRNA(Gly) + 13 His-tRNA(His) + 32 Ile-tRNA(Ile) + 60 Leu-tRNA(Leu) + 42 Lys-tRNA(Lys) + 19 Met-tRNA(Met) + 29 Phe-tRNA(Phe) + 32 Pro-tRNA(Pro) + 41 Ser-tRNA(Ser) + 46 Thr-tRNA(Thr) + 9 Trp-tRNA(Trp) + 23 Tyr-tRNA(Tyr) + 49 Val-tRNA(Val) -> 2602 H+ + 2602 phosphate + 1301 ADP + 1301 GDP + 53 tRNA(Ala) + 30 tRNA(Arg) + 33 tRNA(Asn) + 36 tRNA(Asp) + 8 tRNA(Cys) + 21 tRNA(Gln) + 34 tRNA(Glu) + 40 tRNA(Gly) + 13 tRNA(His) + 32 tRNA(Ile) + 60 tRNA(Leu) + 42 tRNA(Lys) + 19 tRNA(Met) + 29 tRNA(Phe) + 32 tRNA(Pro) + 41 tRNA(Ser) + 46 tRNA(Thr) + 9 tRNA(Trp) + 23 tRNA(Tyr) + 49 tRNA(Val) + YIL155C_peptide in the cytoplasm. r_YIL155C_peptide_translation, no gene assigned.
- 1674 H2O + 837 ATP + 837 GTP + 44 Ala-tRNA(Ala) + 19 Arg-tRNA(Arg) + 28 Asn-tRNA(Asn) + 19 Asp-tRNA(Asp) + 8 Cys-tRNA(Cys) + 16 Gln-tRNA(Gln) + 26 Glu-tRNA(Glu) + 38 Gly-tRNA(Gly) + 4 His-tRNA(His) + 33 Ile-tRNA(Ile) + 37 Leu-tRNA(Leu) + 27 Lys-tRNA(Lys) + 9 Met-tRNA(Met) + 14 Phe-tRNA(Phe) + 19 Pro-tRNA(Pro) + 24 Ser-tRNA(Ser) + 15 Thr-tRNA(Thr) + 9 Tyr-tRNA(Tyr) + 29 Val-tRNA(Val) -> 1674 H+ + 1674 phosphate + 837 ADP + 837 GDP + 44 tRNA(Ala) + 19 tRNA(Arg) + 28 tRNA(Asn) + 19 tRNA(Asp) + 8 tRNA(Cys) + 16 tRNA(Gln) + 26 tRNA(Glu) + 38 tRNA(Gly) + 4 tRNA(His) + 33 tRNA(Ile) + 37 tRNA(Leu) + 27 tRNA(Lys) + 9 tRNA(Met) + 14 tRNA(Phe) + 19 tRNA(Pro) + 24 tRNA(Ser) + 15 tRNA(Thr) + 9 tRNA(Tyr) + 29 tRNA(Val) + YIL160C_peptide in the cytoplasm. r_YIL160C_peptide_translation, no gene assigned.
- 2134 H2O + 1067 ATP + 1067 GTP + 34 Ala-tRNA(Ala) + 13 Arg-tRNA(Arg) + 44 Asn-tRNA(Asn) + 32 Asp-tRNA(Asp) + 2 Cys-tRNA(Cys) + 19 Gln-tRNA(Gln) + 30 Glu-tRNA(Glu) + 31 Gly-tRNA(Gly) + 4 His-tRNA(His) + 19 Ile-tRNA(Ile) + 39 Leu-tRNA(Leu) + 26 Lys-tRNA(Lys) + 12 Met-tRNA(Met) + 39 Phe-tRNA(Phe) + 26 Pro-tRNA(Pro) + 48 Ser-tRNA(Ser) + 39 Thr-tRNA(Thr) + 16 Trp-tRNA(Trp) + 31 Tyr-tRNA(Tyr) + 29 Val-tRNA(Val) -> 2134 H+ + 2134 phosphate + 1067 ADP + 1067 GDP + 34 tRNA(Ala) + 13 tRNA(Arg) + 44 tRNA(Asn) + 32 tRNA(Asp) + 2 tRNA(Cys) + 19 tRNA(Gln) + 30 tRNA(Glu) + 31 tRNA(Gly) + 4 tRNA(His) + 19 tRNA(Ile) + 39 tRNA(Leu) + 26 tRNA(Lys) + 12 tRNA(Met) + 39 tRNA(Phe) + 26 tRNA(Pro) + 48 tRNA(Ser) + 39 tRNA(Thr) + 16 tRNA(Trp) + 31 tRNA(Tyr) + 29 tRNA(Val) + YIL162W_peptide in the cytoplasm. r_YIL162W_peptide_translation, no gene assigned.
- 2362 H2O + 1181 ATP + 1181 GTP + 29 Ala-tRNA(Ala) + 30 Arg-tRNA(Arg) + 36 Asn-tRNA(Asn) + 42 Asp-tRNA(Asp) + 5 Cys-tRNA(Cys) + 11 Gln-tRNA(Gln) + 50 Glu-tRNA(Glu) + 33 Gly-tRNA(Gly) + 14 His-tRNA(His) + 34 Ile-tRNA(Ile) + 38 Leu-tRNA(Leu) + 44 Lys-tRNA(Lys) + 11 Met-tRNA(Met) + 36 Phe-tRNA(Phe) + 30 Pro-tRNA(Pro) + 50 Ser-tRNA(Ser) + 29 Thr-tRNA(Thr) + 20 Trp-tRNA(Trp) + 27 Tyr-tRNA(Tyr) + 21 Val-tRNA(Val) -> 2362 H+ + 2362 phosphate + 1181 ADP + 1181 GDP + 29 tRNA(Ala) + 30 tRNA(Arg) + 36 tRNA(Asn) + 42 tRNA(Asp) + 5 tRNA(Cys) + 11 tRNA(Gln) + 50 tRNA(Glu) + 33 tRNA(Gly) + 14 tRNA(His) + 34 tRNA(Ile) + 38 tRNA(Leu) + 44 tRNA(Lys) + 11 tRNA(Met) + 36 tRNA(Phe) + 30 tRNA(Pro) + 50 tRNA(Ser) + 29 tRNA(Thr) + 20 tRNA(Trp) + 27 tRNA(Tyr) + 21 tRNA(Val) + YIL172C_peptide in the cytoplasm. r_YIL172C_peptide_translation, no gene assigned.
- 1846 H2O + 923 ATP + 923 GTP + 29 Ala-tRNA(Ala) + 15 Arg-tRNA(Arg) + 19 Asn-tRNA(Asn) + 21 Asp-tRNA(Asp) + 11 Cys-tRNA(Cys) + 14 Gln-tRNA(Gln) + 30 Glu-tRNA(Glu) + 38 Gly-tRNA(Gly) + 15 His-tRNA(His) + 30 Ile-tRNA(Ile) + 41 Leu-tRNA(Leu) + 23 Lys-tRNA(Lys) + 11 Met-tRNA(Met) + 16 Phe-tRNA(Phe) + 29 Pro-tRNA(Pro) + 33 Ser-tRNA(Ser) + 33 Thr-tRNA(Thr) + 6 Trp-tRNA(Trp) + 10 Tyr-tRNA(Tyr) + 37 Val-tRNA(Val) -> 1846 H+ + 1846 phosphate + 923 ADP + 923 GDP + 29 tRNA(Ala) + 15 tRNA(Arg) + 19 tRNA(Asn) + 21 tRNA(Asp) + 11 tRNA(Cys) + 14 tRNA(Gln) + 30 tRNA(Glu) + 38 tRNA(Gly) + 15 tRNA(His) + 30 tRNA(Ile) + 41 tRNA(Leu) + 23 tRNA(Lys) + 11 tRNA(Met) + 16 tRNA(Phe) + 29 tRNA(Pro) + 33 tRNA(Ser) + 33 tRNA(Thr) + 6 tRNA(Trp) + 10 tRNA(Tyr) + 37 tRNA(Val) + YIR027C_peptide in the cytoplasm. r_YIR027C_peptide_translation, no gene assigned.
- 2546 H2O + 1273 ATP + 1273 GTP + 54 Ala-tRNA(Ala) + 23 Arg-tRNA(Arg) + 36 Asn-tRNA(Asn) + 23 Asp-tRNA(Asp) + 14 Cys-tRNA(Cys) + 12 Gln-tRNA(Gln) + 22 Glu-tRNA(Glu) + 42 Gly-tRNA(Gly) + 8 His-tRNA(His) + 51 Ile-tRNA(Ile) + 57 Leu-tRNA(Leu) + 25 Lys-tRNA(Lys) + 12 Met-tRNA(Met) + 55 Phe-tRNA(Phe) + 28 Pro-tRNA(Pro) + 44 Ser-tRNA(Ser) + 32 Thr-tRNA(Thr) + 22 Trp-tRNA(Trp) + 29 Tyr-tRNA(Tyr) + 47 Val-tRNA(Val) -> 2546 H+ + 2546 phosphate + 1273 ADP + 1273 GDP + 54 tRNA(Ala) + 23 tRNA(Arg) + 36 tRNA(Asn) + 23 tRNA(Asp) + 14 tRNA(Cys) + 12 tRNA(Gln) + 22 tRNA(Glu) + 42 tRNA(Gly) + 8 tRNA(His) + 51 tRNA(Ile) + 57 tRNA(Leu) + 25 tRNA(Lys) + 12 tRNA(Met) + 55 tRNA(Phe) + 28 tRNA(Pro) + 44 tRNA(Ser) + 32 tRNA(Thr) + 22 tRNA(Trp) + 29 tRNA(Tyr) + 47 tRNA(Val) + YIR028W_peptide in the cytoplasm. r_YIR028W_peptide_translation, no gene assigned.
- 1378 H2O + 689 ATP + 689 GTP + 19 Ala-tRNA(Ala) + 20 Arg-tRNA(Arg) + 11 Asn-tRNA(Asn) + 21 Asp-tRNA(Asp) + 3 Cys-tRNA(Cys) + 7 Gln-tRNA(Gln) + 29 Glu-tRNA(Glu) + 33 Gly-tRNA(Gly) + 13 His-tRNA(His) + 28 Ile-tRNA(Ile) + 18 Leu-tRNA(Leu) + 22 Lys-tRNA(Lys) + 6 Met-tRNA(Met) + 18 Phe-tRNA(Phe) + 13 Pro-tRNA(Pro) + 23 Ser-tRNA(Ser) + 15 Thr-tRNA(Thr) + 9 Trp-tRNA(Trp) + 9 Tyr-tRNA(Tyr) + 27 Val-tRNA(Val) -> 1378 H+ + 1378 phosphate + 689 ADP + 689 GDP + 19 tRNA(Ala) + 20 tRNA(Arg) + 11 tRNA(Asn) + 21 tRNA(Asp) + 3 tRNA(Cys) + 7 tRNA(Gln) + 29 tRNA(Glu) + 33 tRNA(Gly) + 13 tRNA(His) + 28 tRNA(Ile) + 18 tRNA(Leu) + 22 tRNA(Lys) + 6 tRNA(Met) + 18 tRNA(Phe) + 13 tRNA(Pro) + 23 tRNA(Ser) + 15 tRNA(Thr) + 9 tRNA(Trp) + 9 tRNA(Tyr) + 27 tRNA(Val) + YIR029W_peptide in the cytoplasm. r_YIR029W_peptide_translation, no gene assigned.
- 2222 H2O + 1111 ATP + 1111 GTP + 40 Ala-tRNA(Ala) + 27 Arg-tRNA(Arg) + 30 Asn-tRNA(Asn) + 36 Asp-tRNA(Asp) + 6 Cys-tRNA(Cys) + 17 Gln-tRNA(Gln) + 33 Glu-tRNA(Glu) + 27 Gly-tRNA(Gly) + 15 His-tRNA(His) + 40 Ile-tRNA(Ile) + 52 Leu-tRNA(Leu) + 34 Lys-tRNA(Lys) + 19 Met-tRNA(Met) + 22 Phe-tRNA(Phe) + 31 Pro-tRNA(Pro) + 30 Ser-tRNA(Ser) + 37 Thr-tRNA(Thr) + 8 Trp-tRNA(Trp) + 19 Tyr-tRNA(Tyr) + 32 Val-tRNA(Val) -> 2222 H+ + 2222 phosphate + 1111 ADP + 1111 GDP + 40 tRNA(Ala) + 27 tRNA(Arg) + 30 tRNA(Asn) + 36 tRNA(Asp) + 6 tRNA(Cys) + 17 tRNA(Gln) + 33 tRNA(Glu) + 27 tRNA(Gly) + 15 tRNA(His) + 40 tRNA(Ile) + 52 tRNA(Leu) + 34 tRNA(Lys) + 19 tRNA(Met) + 22 tRNA(Phe) + 31 tRNA(Pro) + 30 tRNA(Ser) + 37 tRNA(Thr) + 8 tRNA(Trp) + 19 tRNA(Tyr) + 32 tRNA(Val) + YIR031C_peptide in the cytoplasm. r_YIR031C_peptide_translation, no gene assigned.
- 786 H2O + 393 ATP + 393 GTP + 10 Ala-tRNA(Ala) + 6 Arg-tRNA(Arg) + 9 Asn-tRNA(Asn) + 8 Asp-tRNA(Asp) + 5 Cys-tRNA(Cys) + 9 Gln-tRNA(Gln) + 17 Glu-tRNA(Glu) + 11 Gly-tRNA(Gly) + 6 His-tRNA(His) + 12 Ile-tRNA(Ile) + 16 Leu-tRNA(Leu) + 11 Lys-tRNA(Lys) + 5 Met-tRNA(Met) + 7 Phe-tRNA(Phe) + 10 Pro-tRNA(Pro) + 15 Ser-tRNA(Ser) + 14 Thr-tRNA(Thr) + 2 Trp-tRNA(Trp) + 5 Tyr-tRNA(Tyr) + 18 Val-tRNA(Val) -> 786 H+ + 786 phosphate + 393 ADP + 393 GDP + 10 tRNA(Ala) + 6 tRNA(Arg) + 9 tRNA(Asn) + 8 tRNA(Asp) + 5 tRNA(Cys) + 9 tRNA(Gln) + 17 tRNA(Glu) + 11 tRNA(Gly) + 6 tRNA(His) + 12 tRNA(Ile) + 16 tRNA(Leu) + 11 tRNA(Lys) + 5 tRNA(Met) + 7 tRNA(Phe) + 10 tRNA(Pro) + 15 tRNA(Ser) + 14 tRNA(Thr) + 2 tRNA(Trp) + 5 tRNA(Tyr) + 18 tRNA(Val) + YIR032C_peptide in the cytoplasm. r_YIR032C_peptide_translation, no gene assigned.
- 1498 H2O + 749 ATP + 749 GTP + 37 Ala-tRNA(Ala) + 22 Arg-tRNA(Arg) + 14 Asn-tRNA(Asn) + 22 Asp-tRNA(Asp) + 4 Cys-tRNA(Cys) + 9 Gln-tRNA(Gln) + 18 Glu-tRNA(Glu) + 21 Gly-tRNA(Gly) + 11 His-tRNA(His) + 25 Ile-tRNA(Ile) + 35 Leu-tRNA(Leu) + 26 Lys-tRNA(Lys) + 5 Met-tRNA(Met) + 17 Phe-tRNA(Phe) + 28 Pro-tRNA(Pro) + 17 Ser-tRNA(Ser) + 25 Thr-tRNA(Thr) + 5 Trp-tRNA(Trp) + 9 Tyr-tRNA(Tyr) + 24 Val-tRNA(Val) -> 1498 H+ + 1498 phosphate + 749 ADP + 749 GDP + 37 tRNA(Ala) + 22 tRNA(Arg) + 14 tRNA(Asn) + 22 tRNA(Asp) + 4 tRNA(Cys) + 9 tRNA(Gln) + 18 tRNA(Glu) + 21 tRNA(Gly) + 11 tRNA(His) + 25 tRNA(Ile) + 35 tRNA(Leu) + 26 tRNA(Lys) + 5 tRNA(Met) + 17 tRNA(Phe) + 28 tRNA(Pro) + 17 tRNA(Ser) + 25 tRNA(Thr) + 5 tRNA(Trp) + 9 tRNA(Tyr) + 24 tRNA(Val) + YIR034C_peptide in the cytoplasm. r_YIR034C_peptide_translation, no gene assigned.
- 1058 H2O + 529 ATP + 529 GTP + 20 Ala-tRNA(Ala) + 13 Arg-tRNA(Arg) + 8 Asn-tRNA(Asn) + 15 Asp-tRNA(Asp) + 4 Cys-tRNA(Cys) + 13 Gln-tRNA(Gln) + 16 Glu-tRNA(Glu) + 21 Gly-tRNA(Gly) + 3 His-tRNA(His) + 16 Ile-tRNA(Ile) + 27 Leu-tRNA(Leu) + 16 Lys-tRNA(Lys) + 7 Met-tRNA(Met) + 8 Phe-tRNA(Phe) + 12 Pro-tRNA(Pro) + 21 Ser-tRNA(Ser) + 9 Thr-tRNA(Thr) + 2 Trp-tRNA(Trp) + 8 Tyr-tRNA(Tyr) + 25 Val-tRNA(Val) -> 1058 H+ + 1058 phosphate + 529 ADP + 529 GDP + 20 tRNA(Ala) + 13 tRNA(Arg) + 8 tRNA(Asn) + 15 tRNA(Asp) + 4 tRNA(Cys) + 13 tRNA(Gln) + 16 tRNA(Glu) + 21 tRNA(Gly) + 3 tRNA(His) + 16 tRNA(Ile) + 27 tRNA(Leu) + 16 tRNA(Lys) + 7 tRNA(Met) + 8 tRNA(Phe) + 12 tRNA(Pro) + 21 tRNA(Ser) + 9 tRNA(Thr) + 2 tRNA(Trp) + 8 tRNA(Tyr) + 25 tRNA(Val) + YIR036C_peptide in the cytoplasm. r_YIR036C_peptide_translation, no gene assigned.
- 658 H2O + 329 ATP + 329 GTP + 4 Ala-tRNA(Ala) + 3 Arg-tRNA(Arg) + 6 Asn-tRNA(Asn) + 7 Asp-tRNA(Asp) + 3 Cys-tRNA(Cys) + 8 Gln-tRNA(Gln) + 15 Glu-tRNA(Glu) + 14 Gly-tRNA(Gly) + His-tRNA(His) + 8 Ile-tRNA(Ile) + 14 Leu-tRNA(Leu) + 21 Lys-tRNA(Lys) + 4 Met-tRNA(Met) + 12 Phe-tRNA(Phe) + 9 Pro-tRNA(Pro) + 10 Ser-tRNA(Ser) + 5 Thr-tRNA(Thr) + Trp-tRNA(Trp) + 8 Tyr-tRNA(Tyr) + 11 Val-tRNA(Val) -> 658 H+ + 658 phosphate + 329 ADP + 329 GDP + 4 tRNA(Ala) + 3 tRNA(Arg) + 6 tRNA(Asn) + 7 tRNA(Asp) + 3 tRNA(Cys) + 8 tRNA(Gln) + 15 tRNA(Glu) + 14 tRNA(Gly) + tRNA(His) + 8 tRNA(Ile) + 14 tRNA(Leu) + 21 tRNA(Lys) + 4 tRNA(Met) + 12 tRNA(Phe) + 9 tRNA(Pro) + 10 tRNA(Ser) + 5 tRNA(Thr) + tRNA(Trp) + 8 tRNA(Tyr) + 11 tRNA(Val) + YIR037W_peptide in the cytoplasm. r_YIR037W_peptide_translation, no gene assigned.
- 942 H2O + 471 ATP + 471 GTP + 18 Ala-tRNA(Ala) + 9 Arg-tRNA(Arg) + 7 Asn-tRNA(Asn) + 14 Asp-tRNA(Asp) + 8 Gln-tRNA(Gln) + 17 Glu-tRNA(Glu) + 11 Gly-tRNA(Gly) + 7 His-tRNA(His) + 16 Ile-tRNA(Ile) + 26 Leu-tRNA(Leu) + 19 Lys-tRNA(Lys) + 7 Met-tRNA(Met) + 14 Phe-tRNA(Phe) + 13 Pro-tRNA(Pro) + 21 Ser-tRNA(Ser) + 3 Thr-tRNA(Thr) + 3 Trp-tRNA(Trp) + 11 Tyr-tRNA(Tyr) + 11 Val-tRNA(Val) -> 942 H+ + 942 phosphate + 471 ADP + 471 GDP + 18 tRNA(Ala) + 9 tRNA(Arg) + 7 tRNA(Asn) + 14 tRNA(Asp) + 8 tRNA(Gln) + 17 tRNA(Glu) + 11 tRNA(Gly) + 7 tRNA(His) + 16 tRNA(Ile) + 26 tRNA(Leu) + 19 tRNA(Lys) + 7 tRNA(Met) + 14 tRNA(Phe) + 13 tRNA(Pro) + 21 tRNA(Ser) + 3 tRNA(Thr) + 3 tRNA(Trp) + 11 tRNA(Tyr) + 11 tRNA(Val) + YIR038C_peptide in the cytoplasm. r_YIR038C_peptide_translation, no gene assigned.
- 478 H2O + 239 ATP + 239 GTP + 6 Ala-tRNA(Ala) + 10 Arg-tRNA(Arg) + 3 Asn-tRNA(Asn) + 5 Asp-tRNA(Asp) + Cys-tRNA(Cys) + 6 Gln-tRNA(Gln) + 13 Glu-tRNA(Glu) + 6 Gly-tRNA(Gly) + His-tRNA(His) + 6 Ile-tRNA(Ile) + 11 Leu-tRNA(Leu) + 11 Lys-tRNA(Lys) + 2 Met-tRNA(Met) + 9 Phe-tRNA(Phe) + 3 Pro-tRNA(Pro) + 10 Ser-tRNA(Ser) + 2 Thr-tRNA(Thr) + 3 Trp-tRNA(Trp) + 5 Tyr-tRNA(Tyr) + 6 Val-tRNA(Val) -> 478 H+ + 478 phosphate + 239 ADP + 239 GDP + 6 tRNA(Ala) + 10 tRNA(Arg) + 3 tRNA(Asn) + 5 tRNA(Asp) + tRNA(Cys) + 6 tRNA(Gln) + 13 tRNA(Glu) + 6 tRNA(Gly) + tRNA(His) + 6 tRNA(Ile) + 11 tRNA(Leu) + 11 tRNA(Lys) + 2 tRNA(Met) + 9 tRNA(Phe) + 3 tRNA(Pro) + 10 tRNA(Ser) + 2 tRNA(Thr) + 3 tRNA(Trp) + 5 tRNA(Tyr) + 6 tRNA(Val) + YJL003W_peptide in the cytoplasm. r_YJL003W_peptide_translation, no gene assigned.
- 8110 H2O + 4055 ATP + 4055 GTP + 94 Ala-tRNA(Ala) + 102 Arg-tRNA(Arg) + 155 Asn-tRNA(Asn) + 125 Asp-tRNA(Asp) + 20 Cys-tRNA(Cys) + 63 Gln-tRNA(Gln) + 118 Glu-tRNA(Glu) + 82 Gly-tRNA(Gly) + 55 His-tRNA(His) + 112 Ile-tRNA(Ile) + 211 Leu-tRNA(Leu) + 135 Lys-tRNA(Lys) + 52 Met-tRNA(Met) + 74 Phe-tRNA(Phe) + 87 Pro-tRNA(Pro) + 241 Ser-tRNA(Ser) + 133 Thr-tRNA(Thr) + 12 Trp-tRNA(Trp) + 55 Tyr-tRNA(Tyr) + 101 Val-tRNA(Val) -> 8110 H+ + 8110 phosphate + 4055 ADP + 4055 GDP + 94 tRNA(Ala) + 102 tRNA(Arg) + 155 tRNA(Asn) + 125 tRNA(Asp) + 20 tRNA(Cys) + 63 tRNA(Gln) + 118 tRNA(Glu) + 82 tRNA(Gly) + 55 tRNA(His) + 112 tRNA(Ile) + 211 tRNA(Leu) + 135 tRNA(Lys) + 52 tRNA(Met) + 74 tRNA(Phe) + 87 tRNA(Pro) + 241 tRNA(Ser) + 133 tRNA(Thr) + 12 tRNA(Trp) + 55 tRNA(Tyr) + 101 tRNA(Val) + YJL005W_peptide in the cytoplasm. r_YJL005W_peptide_translation, no gene assigned.
- 1602 H2O + 801 ATP + 801 GTP + 35 Ala-tRNA(Ala) + 15 Arg-tRNA(Arg) + 23 Asn-tRNA(Asn) + 23 Asp-tRNA(Asp) + 2 Cys-tRNA(Cys) + 9 Gln-tRNA(Gln) + 45 Glu-tRNA(Glu) + 14 Gly-tRNA(Gly) + 10 His-tRNA(His) + 24 Ile-tRNA(Ile) + 36 Leu-tRNA(Leu) + 35 Lys-tRNA(Lys) + 12 Met-tRNA(Met) + 30 Phe-tRNA(Phe) + 12 Pro-tRNA(Pro) + 25 Ser-tRNA(Ser) + 14 Thr-tRNA(Thr) + 6 Trp-tRNA(Trp) + 11 Tyr-tRNA(Tyr) + 19 Val-tRNA(Val) -> 1602 H+ + 1602 phosphate + 801 ADP + 801 GDP + 35 tRNA(Ala) + 15 tRNA(Arg) + 23 tRNA(Asn) + 23 tRNA(Asp) + 2 tRNA(Cys) + 9 tRNA(Gln) + 45 tRNA(Glu) + 14 tRNA(Gly) + 10 tRNA(His) + 24 tRNA(Ile) + 36 tRNA(Leu) + 35 tRNA(Lys) + 12 tRNA(Met) + 30 tRNA(Phe) + 12 tRNA(Pro) + 25 tRNA(Ser) + 14 tRNA(Thr) + 6 tRNA(Trp) + 11 tRNA(Tyr) + 19 tRNA(Val) + YJL026W_peptide in the cytoplasm. r_YJL026W_peptide_translation, no gene assigned.
- 2542 H2O + 1271 ATP + 1271 GTP + 58 Ala-tRNA(Ala) + 37 Arg-tRNA(Arg) + 23 Asn-tRNA(Asn) + 35 Asp-tRNA(Asp) + 10 Cys-tRNA(Cys) + 20 Gln-tRNA(Gln) + 38 Glu-tRNA(Glu) + 59 Gly-tRNA(Gly) + 25 His-tRNA(His) + 31 Ile-tRNA(Ile) + 48 Leu-tRNA(Leu) + 34 Lys-tRNA(Lys) + 16 Met-tRNA(Met) + 20 Phe-tRNA(Phe) + 24 Pro-tRNA(Pro) + 40 Ser-tRNA(Ser) + 46 Thr-tRNA(Thr) + 6 Trp-tRNA(Trp) + 20 Tyr-tRNA(Tyr) + 45 Val-tRNA(Val) -> 2542 H+ + 2542 phosphate + 1271 ADP + 1271 GDP + 58 tRNA(Ala) + 37 tRNA(Arg) + 23 tRNA(Asn) + 35 tRNA(Asp) + 10 tRNA(Cys) + 20 tRNA(Gln) + 38 tRNA(Glu) + 59 tRNA(Gly) + 25 tRNA(His) + 31 tRNA(Ile) + 48 tRNA(Leu) + 34 tRNA(Lys) + 16 tRNA(Met) + 20 tRNA(Phe) + 24 tRNA(Pro) + 40 tRNA(Ser) + 46 tRNA(Thr) + 6 tRNA(Trp) + 20 tRNA(Tyr) + 45 tRNA(Val) + YJL045W_peptide in the cytoplasm. r_YJL045W_peptide_translation, no gene assigned.
- 1642 H2O + 821 ATP + 821 GTP + 19 Ala-tRNA(Ala) + 15 Arg-tRNA(Arg) + 33 Asn-tRNA(Asn) + 27 Asp-tRNA(Asp) + 5 Cys-tRNA(Cys) + 13 Gln-tRNA(Gln) + 24 Glu-tRNA(Glu) + 24 Gly-tRNA(Gly) + 7 His-tRNA(His) + 29 Ile-tRNA(Ile) + 37 Leu-tRNA(Leu) + 36 Lys-tRNA(Lys) + 13 Met-tRNA(Met) + 22 Phe-tRNA(Phe) + 11 Pro-tRNA(Pro) + 34 Ser-tRNA(Ser) + 18 Thr-tRNA(Thr) + 6 Trp-tRNA(Trp) + 20 Tyr-tRNA(Tyr) + 17 Val-tRNA(Val) -> 1642 H+ + 1642 phosphate + 821 ADP + 821 GDP + 19 tRNA(Ala) + 15 tRNA(Arg) + 33 tRNA(Asn) + 27 tRNA(Asp) + 5 tRNA(Cys) + 13 tRNA(Gln) + 24 tRNA(Glu) + 24 tRNA(Gly) + 7 tRNA(His) + 29 tRNA(Ile) + 37 tRNA(Leu) + 36 tRNA(Lys) + 13 tRNA(Met) + 22 tRNA(Phe) + 11 tRNA(Pro) + 34 tRNA(Ser) + 18 tRNA(Thr) + 6 tRNA(Trp) + 20 tRNA(Tyr) + 17 tRNA(Val) + YJL046W_peptide in the cytoplasm. r_YJL046W_peptide_translation, no gene assigned.
- 1334 H2O + 667 ATP + 667 GTP + 35 Ala-tRNA(Ala) + 11 Arg-tRNA(Arg) + 10 Asn-tRNA(Asn) + 25 Asp-tRNA(Asp) + 2 Cys-tRNA(Cys) + 7 Gln-tRNA(Gln) + 12 Glu-tRNA(Glu) + 26 Gly-tRNA(Gly) + 8 His-tRNA(His) + 23 Ile-tRNA(Ile) + 20 Leu-tRNA(Leu) + 28 Lys-tRNA(Lys) + 8 Met-tRNA(Met) + 9 Phe-tRNA(Phe) + 13 Pro-tRNA(Pro) + 23 Ser-tRNA(Ser) + 23 Thr-tRNA(Thr) + 3 Trp-tRNA(Trp) + 12 Tyr-tRNA(Tyr) + 35 Val-tRNA(Val) -> 1334 H+ + 1334 phosphate + 667 ADP + 667 GDP + 35 tRNA(Ala) + 11 tRNA(Arg) + 10 tRNA(Asn) + 25 tRNA(Asp) + 2 tRNA(Cys) + 7 tRNA(Gln) + 12 tRNA(Glu) + 26 tRNA(Gly) + 8 tRNA(His) + 23 tRNA(Ile) + 20 tRNA(Leu) + 28 tRNA(Lys) + 8 tRNA(Met) + 9 tRNA(Phe) + 13 tRNA(Pro) + 23 tRNA(Ser) + 23 tRNA(Thr) + 3 tRNA(Trp) + 12 tRNA(Tyr) + 35 tRNA(Val) + YJL052W_peptide in the cytoplasm. r_YJL052W_peptide_translation, no gene assigned.
- 1782 H2O + 891 ATP + 891 GTP + 34 Ala-tRNA(Ala) + 16 Arg-tRNA(Arg) + 29 Asn-tRNA(Asn) + 16 Asp-tRNA(Asp) + 6 Cys-tRNA(Cys) + 13 Gln-tRNA(Gln) + 35 Glu-tRNA(Glu) + 23 Gly-tRNA(Gly) + 6 His-tRNA(His) + 35 Ile-tRNA(Ile) + 40 Leu-tRNA(Leu) + 32 Lys-tRNA(Lys) + 6 Met-tRNA(Met) + 25 Phe-tRNA(Phe) + 24 Pro-tRNA(Pro) + 26 Ser-tRNA(Ser) + 29 Thr-tRNA(Thr) + 5 Trp-tRNA(Trp) + 19 Tyr-tRNA(Tyr) + 26 Val-tRNA(Val) -> 1782 H+ + 1782 phosphate + 891 ADP + 891 GDP + 34 tRNA(Ala) + 16 tRNA(Arg) + 29 tRNA(Asn) + 16 tRNA(Asp) + 6 tRNA(Cys) + 13 tRNA(Gln) + 35 tRNA(Glu) + 23 tRNA(Gly) + 6 tRNA(His) + 35 tRNA(Ile) + 40 tRNA(Leu) + 32 tRNA(Lys) + 6 tRNA(Met) + 25 tRNA(Phe) + 24 tRNA(Pro) + 26 tRNA(Ser) + 29 tRNA(Thr) + 5 tRNA(Trp) + 19 tRNA(Tyr) + 26 tRNA(Val) + YJL060W_peptide in the cytoplasm. r_YJL060W_peptide_translation, no gene assigned.
- 3326 H2O + 1663 ATP + 1663 GTP + 48 Ala-tRNA(Ala) + 18 Arg-tRNA(Arg) + 46 Asn-tRNA(Asn) + 43 Asp-tRNA(Asp) + 11 Cys-tRNA(Cys) + 42 Gln-tRNA(Gln) + 23 Glu-tRNA(Glu) + 36 Gly-tRNA(Gly) + 22 His-tRNA(His) + 70 Ile-tRNA(Ile) + 105 Leu-tRNA(Leu) + 31 Lys-tRNA(Lys) + 23 Met-tRNA(Met) + 67 Phe-tRNA(Phe) + 33 Pro-tRNA(Pro) + 64 Ser-tRNA(Ser) + 47 Thr-tRNA(Thr) + 24 Trp-tRNA(Trp) + 25 Tyr-tRNA(Tyr) + 53 Val-tRNA(Val) -> 3326 H+ + 3326 phosphate + 1663 ADP + 1663 GDP + 48 tRNA(Ala) + 18 tRNA(Arg) + 46 tRNA(Asn) + 43 tRNA(Asp) + 11 tRNA(Cys) + 42 tRNA(Gln) + 23 tRNA(Glu) + 36 tRNA(Gly) + 22 tRNA(His) + 70 tRNA(Ile) + 105 tRNA(Leu) + 31 tRNA(Lys) + 23 tRNA(Met) + 67 tRNA(Phe) + 33 tRNA(Pro) + 64 tRNA(Ser) + 47 tRNA(Thr) + 24 tRNA(Trp) + 25 tRNA(Tyr) + 53 tRNA(Val) + YJL062W_peptide in the cytoplasm. r_YJL062W_peptide_translation, no gene assigned.
- 1202 H2O + 601 ATP + 601 GTP + 20 Ala-tRNA(Ala) + 8 Arg-tRNA(Arg) + 15 Asn-tRNA(Asn) + 19 Asp-tRNA(Asp) + 5 Cys-tRNA(Cys) + 11 Gln-tRNA(Gln) + 16 Glu-tRNA(Glu) + 24 Gly-tRNA(Gly) + 13 His-tRNA(His) + 14 Ile-tRNA(Ile) + 22 Leu-tRNA(Leu) + 22 Lys-tRNA(Lys) + 5 Met-tRNA(Met) + 18 Phe-tRNA(Phe) + 16 Pro-tRNA(Pro) + 19 Ser-tRNA(Ser) + 11 Thr-tRNA(Thr) + 5 Trp-tRNA(Trp) + 19 Tyr-tRNA(Tyr) + 18 Val-tRNA(Val) -> 1202 H+ + 1202 phosphate + 601 ADP + 601 GDP + 20 tRNA(Ala) + 8 tRNA(Arg) + 15 tRNA(Asn) + 19 tRNA(Asp) + 5 tRNA(Cys) + 11 tRNA(Gln) + 16 tRNA(Glu) + 24 tRNA(Gly) + 13 tRNA(His) + 14 tRNA(Ile) + 22 tRNA(Leu) + 22 tRNA(Lys) + 5 tRNA(Met) + 18 tRNA(Phe) + 16 tRNA(Pro) + 19 tRNA(Ser) + 11 tRNA(Thr) + 5 tRNA(Trp) + 19 tRNA(Tyr) + 18 tRNA(Val) + YJL068C_peptide in the cytoplasm. r_YJL068C_peptide_translation, no gene assigned.
- 2302 H2O + 1151 ATP + 1151 GTP + 29 Ala-tRNA(Ala) + 26 Arg-tRNA(Arg) + 36 Asn-tRNA(Asn) + 36 Asp-tRNA(Asp) + 5 Cys-tRNA(Cys) + 16 Gln-tRNA(Gln) + 31 Glu-tRNA(Glu) + 22 Gly-tRNA(Gly) + 20 His-tRNA(His) + 41 Ile-tRNA(Ile) + 62 Leu-tRNA(Leu) + 50 Lys-tRNA(Lys) + 11 Met-tRNA(Met) + 29 Phe-tRNA(Phe) + 26 Pro-tRNA(Pro) + 55 Ser-tRNA(Ser) + 24 Thr-tRNA(Thr) + 5 Trp-tRNA(Trp) + 20 Tyr-tRNA(Tyr) + 31 Val-tRNA(Val) -> 2302 H+ + 2302 phosphate + 1151 ADP + 1151 GDP + 29 tRNA(Ala) + 26 tRNA(Arg) + 36 tRNA(Asn) + 36 tRNA(Asp) + 5 tRNA(Cys) + 16 tRNA(Gln) + 31 tRNA(Glu) + 22 tRNA(Gly) + 20 tRNA(His) + 41 tRNA(Ile) + 62 tRNA(Leu) + 50 tRNA(Lys) + 11 tRNA(Met) + 29 tRNA(Phe) + 26 tRNA(Pro) + 55 tRNA(Ser) + 24 tRNA(Thr) + 5 tRNA(Trp) + 20 tRNA(Tyr) + 31 tRNA(Val) + YJL071W_peptide in the cytoplasm. r_YJL071W_peptide_translation, no gene assigned.
- 1358 H2O + 679 ATP + 679 GTP + 25 Ala-tRNA(Ala) + 11 Arg-tRNA(Arg) + 23 Asn-tRNA(Asn) + 22 Asp-tRNA(Asp) + 7 Cys-tRNA(Cys) + 11 Gln-tRNA(Gln) + 21 Glu-tRNA(Glu) + 14 Gly-tRNA(Gly) + 9 His-tRNA(His) + 28 Ile-tRNA(Ile) + 26 Leu-tRNA(Leu) + 26 Lys-tRNA(Lys) + 10 Met-tRNA(Met) + 24 Phe-tRNA(Phe) + 8 Pro-tRNA(Pro) + 29 Ser-tRNA(Ser) + 19 Thr-tRNA(Thr) + Trp-tRNA(Trp) + 4 Tyr-tRNA(Tyr) + 21 Val-tRNA(Val) -> 1358 H+ + 1358 phosphate + 679 ADP + 679 GDP + 25 tRNA(Ala) + 11 tRNA(Arg) + 23 tRNA(Asn) + 22 tRNA(Asp) + 7 tRNA(Cys) + 11 tRNA(Gln) + 21 tRNA(Glu) + 14 tRNA(Gly) + 9 tRNA(His) + 28 tRNA(Ile) + 26 tRNA(Leu) + 26 tRNA(Lys) + 10 tRNA(Met) + 24 tRNA(Phe) + 8 tRNA(Pro) + 29 tRNA(Ser) + 19 tRNA(Thr) + tRNA(Trp) + 4 tRNA(Tyr) + 21 tRNA(Val) + YJL088W_peptide in the cytoplasm. r_YJL088W_peptide_translation, no gene assigned.
- 1966 H2O + 983 ATP + 983 GTP + 24 Ala-tRNA(Ala) + 16 Arg-tRNA(Arg) + 29 Asn-tRNA(Asn) + 12 Asp-tRNA(Asp) + 9 Cys-tRNA(Cys) + 9 Gln-tRNA(Gln) + 13 Glu-tRNA(Glu) + 25 Gly-tRNA(Gly) + 3 His-tRNA(His) + 39 Ile-tRNA(Ile) + 75 Leu-tRNA(Leu) + 27 Lys-tRNA(Lys) + 9 Met-tRNA(Met) + 37 Phe-tRNA(Phe) + 19 Pro-tRNA(Pro) + 49 Ser-tRNA(Ser) + 32 Thr-tRNA(Thr) + 10 Trp-tRNA(Trp) + 24 Tyr-tRNA(Tyr) + 30 Val-tRNA(Val) -> 1966 H+ + 1966 phosphate + 983 ADP + 983 GDP + 24 tRNA(Ala) + 16 tRNA(Arg) + 29 tRNA(Asn) + 12 tRNA(Asp) + 9 tRNA(Cys) + 9 tRNA(Gln) + 13 tRNA(Glu) + 25 tRNA(Gly) + 3 tRNA(His) + 39 tRNA(Ile) + 75 tRNA(Leu) + 27 tRNA(Lys) + 9 tRNA(Met) + 37 tRNA(Phe) + 19 tRNA(Pro) + 49 tRNA(Ser) + 32 tRNA(Thr) + 10 tRNA(Trp) + 24 tRNA(Tyr) + 30 tRNA(Val) + YJL091C_peptide in the cytoplasm. r_YJL091C_peptide_translation, no gene assigned.
- 874 H2O + 437 ATP + 437 GTP + 16 Ala-tRNA(Ala) + 8 Arg-tRNA(Arg) + 7 Asn-tRNA(Asn) + 2 Cys-tRNA(Cys) + 8 Gln-tRNA(Gln) + 4 Glu-tRNA(Glu) + 10 Gly-tRNA(Gly) + His-tRNA(His) + 18 Ile-tRNA(Ile) + 39 Leu-tRNA(Leu) + 12 Lys-tRNA(Lys) + 7 Met-tRNA(Met) + 12 Phe-tRNA(Phe) + 10 Pro-tRNA(Pro) + 20 Ser-tRNA(Ser) + 7 Thr-tRNA(Thr) + 3 Trp-tRNA(Trp) + 15 Tyr-tRNA(Tyr) + 19 Val-tRNA(Val) -> 874 H+ + 874 phosphate + 437 ADP + 437 GDP + 16 tRNA(Ala) + 8 tRNA(Arg) + 7 tRNA(Asn) + 2 tRNA(Cys) + 8 tRNA(Gln) + 4 tRNA(Glu) + 10 tRNA(Gly) + tRNA(His) + 18 tRNA(Ile) + 39 tRNA(Leu) + 12 tRNA(Lys) + 7 tRNA(Met) + 12 tRNA(Phe) + 10 tRNA(Pro) + 20 tRNA(Ser) + 7 tRNA(Thr) + 3 tRNA(Trp) + 15 tRNA(Tyr) + 19 tRNA(Val) + YJL097W_peptide in the cytoplasm. r_YJL097W_peptide_translation, no gene assigned.
- 2434 H2O + 1217 ATP + 1217 GTP + 27 Ala-tRNA(Ala) + 29 Arg-tRNA(Arg) + 34 Asn-tRNA(Asn) + 28 Asp-tRNA(Asp) + 9 Cys-tRNA(Cys) + 31 Gln-tRNA(Gln) + 47 Glu-tRNA(Glu) + 25 Gly-tRNA(Gly) + 20 His-tRNA(His) + 26 Ile-tRNA(Ile) + 51 Leu-tRNA(Leu) + 38 Lys-tRNA(Lys) + 9 Met-tRNA(Met) + 31 Phe-tRNA(Phe) + 44 Pro-tRNA(Pro) + 57 Ser-tRNA(Ser) + 30 Thr-tRNA(Thr) + 15 Trp-tRNA(Trp) + 25 Tyr-tRNA(Tyr) + 32 Val-tRNA(Val) -> 2434 H+ + 2434 phosphate + 1217 ADP + 1217 GDP + 27 tRNA(Ala) + 29 tRNA(Arg) + 34 tRNA(Asn) + 28 tRNA(Asp) + 9 tRNA(Cys) + 31 tRNA(Gln) + 47 tRNA(Glu) + 25 tRNA(Gly) + 20 tRNA(His) + 26 tRNA(Ile) + 51 tRNA(Leu) + 38 tRNA(Lys) + 9 tRNA(Met) + 31 tRNA(Phe) + 44 tRNA(Pro) + 57 tRNA(Ser) + 30 tRNA(Thr) + 15 tRNA(Trp) + 25 tRNA(Tyr) + 32 tRNA(Val) + YJL100W_peptide in the cytoplasm. r_YJL100W_peptide_translation, no gene assigned.
- 2718 H2O + 1359 ATP + 1359 GTP + 41 Ala-tRNA(Ala) + 34 Arg-tRNA(Arg) + 41 Asn-tRNA(Asn) + 53 Asp-tRNA(Asp) + 9 Cys-tRNA(Cys) + 18 Gln-tRNA(Gln) + 43 Glu-tRNA(Glu) + 29 Gly-tRNA(Gly) + 19 His-tRNA(His) + 36 Ile-tRNA(Ile) + 61 Leu-tRNA(Leu) + 49 Lys-tRNA(Lys) + 16 Met-tRNA(Met) + 39 Phe-tRNA(Phe) + 36 Pro-tRNA(Pro) + 48 Ser-tRNA(Ser) + 30 Thr-tRNA(Thr) + 11 Trp-tRNA(Trp) + 30 Tyr-tRNA(Tyr) + 36 Val-tRNA(Val) -> 2718 H+ + 2718 phosphate + 1359 ADP + 1359 GDP + 41 tRNA(Ala) + 34 tRNA(Arg) + 41 tRNA(Asn) + 53 tRNA(Asp) + 9 tRNA(Cys) + 18 tRNA(Gln) + 43 tRNA(Glu) + 29 tRNA(Gly) + 19 tRNA(His) + 36 tRNA(Ile) + 61 tRNA(Leu) + 49 tRNA(Lys) + 16 tRNA(Met) + 39 tRNA(Phe) + 36 tRNA(Pro) + 48 tRNA(Ser) + 30 tRNA(Thr) + 11 tRNA(Trp) + 30 tRNA(Tyr) + 36 tRNA(Val) + YJL101C_peptide in the cytoplasm. r_YJL101C_peptide_translation, no gene assigned.